CparvumIowaII (acalvarezy/Crypto_transcriptomics): Nucleotide Salvage Pathway
Organism: an organism or community that the file does not name
9 reactions and 12 genes.
The model file names no subsystems; reactions are grouped by the subsystem or pathway that their identifiers have in BiGG, VMH, KEGG or MetaCyc, so a group may be only a fragment of its pathway.

1. Adenosine kinase, EC 2.7.1.74, 2.7.1.20
   Adenosine + ATP => ADP + AMP + H+  (cytoplasm)
   Genes: cgd5_3360-RA-p1
   Rhea 20824, 20825; KEGG R00185; MetaNetX MNXR95456

2. Nucleoside triphosphate pyrophosphorylase (dgtp), EC 3.6.1.19, 3.6.1.9, 3.6.1.-
   DGTP + H2O => DGMP + H+ + Diphosphate  (cytoplasm)
   Genes: cgd4_4150-RA-p1
   Rhea 28362, 28364; KEGG R01855; MetaNetX MNXR102049

3. 5'-nucleotidase (dGMP), EC 3.1.3.5, 3.1.3.89
   DGMP + H2O => Deoxyguanosine + Phosphate  (cytoplasm)
   Genes: cgd5_3460-RA-p1 or cgd6_4880-RA-p1
   Rhea 29380, 29382; KEGG R01968; MetaNetX MNXR102038

4. Purine-nucleoside phosphorylase (Deoxyguanosine), EC 2.4.2.4, 2.4.2.1
   Deoxyguanosine + Phosphate => 2-Deoxy-D-ribose 1-phosphate + Guanine  (cytoplasm)
   Rhea 27738, 27739; KEGG R01969; MetaNetX MNXR103346

5. Guanylate kinase (GMP:ATP), EC 2.7.4.8
   ATP + GMP => ADP + GDP  (cytoplasm)
   Genes: cgd7_2190-RA-p1
   Rhea 20781, 20780; KEGG R00332; MetaNetX MNXR100144

6. Ribonucleoside-diphosphate reductase (GDP), EC 1.17.4.1
   GDP + Reduced thioredoxin => DGDP + H2O + Oxidized thioredoxin  (cytoplasm)
   Genes: (cgd4_1650-RA-p1 and cgd6_1950-RA-p1 and cgd6_690-RA-p1) or (cgd6_1950-RA-p1 and cgd6_690-RA-p1) or cgd6_1950-RA-p1 or cgd7_4080-RA-p1
   KEGG R02019; MetaNetX MNXR104062

7. Adenylate kinase, EC 2.7.4.3
   AMP + ATP => 2 ADP  (cytoplasm)
   Genes: cgd1_3140-RA-p1 or cgd3_3270-RA-p1 or cgd5_3360-RA-p1
   Rhea 12976, 12975; KEGG R00127; MetaNetX MNXR95450

8. Pyruvate kinase(3), EC 2.7.1.40
   GDP + H+ + Phosphoenolpyruvate => GTP + Pyruvate  (cytoplasm)
   Genes: cgd1_2040-RA-p1
   Rhea 30297, 30298; KEGG R00430; MetaNetX MNXR100460

9. ADPribose diphosphatase, EC 3.6.1.13
   ADPribose + H2O => AMP + 2 H+ + Alpha-D-Ribose 5-phosphate  (cytoplasm)
   MetaNetX MNXR95480